Pyrimidine metabolism in Campylobacter rectus
Subsystem of 203.100 (emmamglass/Bacterial_Pathogens_GENRE_Database), a genome-scale metabolic model of Campylobacter rectus. It holds 41 reactions and 53 genes.
The model file names no subsystems; reactions are grouped by the subsystem or pathway that their identifiers have in BiGG, VMH, KEGG or MetaCyc, so a group may be only a fragment of its pathway.
Identifiers like crx:CRECT_0362 are KEGG genes, often of other species, which seem to stand in for this genome's matching genes.

reaction | equation | compartment | EC | gene rule | PMID
rxn38060_c: CARBPSYN-RXN | 2 ATP + L-Glutamine + H2CO3 + H2O => 2 ADP + Phosphate + L-Glutamate + Carbamoylphosphate + 2 H+ | cytosol | 6.3.5.5 | haxi:HAALTHF_04080n or crx:CRECT_0362 or crx:CRECT_2111 | -
rxn35448_c: ASPCARBTRANS-RXN | L-Aspartate + Carbamoylphosphate => Phosphate + H+ + N-Carbamoyl-L-aspartate | cytosol | 2.1.3.2 | crx:CRECT_1289 | -
rxn35449_c: Dihydroorotase | N-Carbamoyl-L-aspartate + H+ <=> S-Dihydroorotate + H2O | cytosol | 3.5.2.3 | lde:LDBND_0933 or crx:CRECT_1290 | -
rxn01361_c: (S)-Dihydroorotate:Nad+ Oxidoreductase | NAD + S-Dihydroorotate <=> Orotate + NADH + H+ | cytosol | 1.3.1.14, 1.3.3.2 | proc:Ptc2401_00574 | -
rxn31423_c: (S)-dihydroorotate:quinone oxidoreductase | S-Dihydroorotate + Chinone <=> Orotate + Quinol | cytosol | 1.3.5.2 | crx:CRECT_1195 | -
rxn38243_c: OPRT | PPi + H+ + Orotidylic acid <=> PRPP + Orotate | cytosol | 2.4.2.10 | crx:CRECT_0133 | -
rxn29942_c: UMP diphosphorylase | Uracil + PRPP => PPi + H+ + UMP | cytosol | 2.4.2.9 | crx:CRECT_0268 | -
rxn31059_c: Rxnqt-4150 | H2O + UMP => Uridine + Phosphate | cytosol | 3.1.3.5 | bih:BIP78_1623 or hvn:EI420_13945 or crx:CRECT_2103 | -
rxn32095_c: Ump Kinase | ATP + H+ + UMP <=> ADP + UDP | cytosol | 2.7.4.14, 2.7.4.22, 2.7.4.4 | crx:CRECT_1602 | -
rxn05818_c: Deoxycytidine Triphosphate:Dna Deoxynucleotidyltransferase (Dna-Directed) | PPi => dCTP | cytosol | 2.7.7.7 | neq:NEQ068 or crx:CRECT_0923 or crx:CRECT_1725 or crx:CRECT_0562 or kbs:EPA93_43445 or epo:Epro_0972 or rgn:RGna_12450 or rrt:4535765_01477 or gsa:FOC50_08055 or crx:CRECT_0002 or smup:SMPSPU_096 or crx:CRECT_0775 or crx:CRECT_0902 or crx:CRECT_2023 | -
rxn32567_c: Dctp Deaminase | H2O + H+ + dCTP <=> dUTP + NH3 | cytosol | 3.5.4.13 | crx:CRECT_0236 | -
rxn32257_c: Dutp Pyrophosphatase | H2O + dUTP => PPi + 2 H+ + dUMP | cytosol | 3.6.1.19, 3.6.1.23 | crx:CRECT_0316 | -
rxn04464_c: 5,10-Methylenetetrahydrofolate,Nadph:Dump C-Methyltransferase | 5-10-Methylenetetrahydrofolate + dUMP + FADH2 <=> FAD + Tetrahydrofolate + dTMP | cytosol | 2.1.1.148 | crx:CRECT_2414 | -
rxn29955_c: 5'-nucleotidase (dTMP) | H2O + dTMP => Thymidine + Phosphate | cytosol | 3.1.3.35, 3.1.3.5 | fsa:C5Q98_00870 or bih:BIP78_1623 or hvn:EI420_13945 or crx:CRECT_2103 | -
rxn33672_c: Thymidylate Kinase | ATP + H+ + dTMP <=> dTDP + ADP | cytosol | 2.7.4.12, 2.7.4.13, 2.7.4.9 | crx:CRECT_1130 | -
rxn32898_c: Dtdp Phosphotransferase | ATP + dTDP <=> ADP + TTP | cytosol | 2.7.4.6 | crx:CRECT_2060 | -
rxn29956_c: 5'-Nucleotidase (Dump) | H2O + dUMP => Deoxyuridine + Phosphate | cytosol | 3.1.3.5 | fsa:C5Q98_00870 or bih:BIP78_1623 or hvn:EI420_13945 or crx:CRECT_2103 | -
rxn30447_c: ATP:dUMP phosphotransferase | ATP + H+ + dUMP <=> ADP + dUDP | cytosol | 2.7.4.4, 2.7.4.9 | crx:CRECT_1130 | -
rxn30431_c: 2'-Deoxyuridine 5'-diphosphate:oxidized-thioredoxin | UDP + trdrd <=> dUDP + trdox + H2O | cytosol | 1.17.4.1 | crx:CRECT_2379 or crx:CRECT_0014 or pdn:HMPREF9137_0548 | -
rxn33340_c: Dudp Phosphotransferase | ATP + dUDP <=> ADP + dUTP | cytosol | 2.7.4.6 | crx:CRECT_2060 | -
rxn30430_c: 2'-Deoxycytidine diphosphate:oxidized-thioredoxin 2'-oxidoreductase | CDP + trdrd <=> dCDP + H2O + trdox | cytosol | 1.17.4.1 | crx:CRECT_2379 or crx:CRECT_0014 or pdn:HMPREF9137_0548 | -
rxn32308_c: Dcdp Phosphotransferase | ATP + dCDP <=> ADP + dCTP | cytosol | 2.7.4.6 | crx:CRECT_2060 | -
rxn32758_c: Thioredoxin Reductase (Nadph) | NADPH + H+ + trdox <=> NADP + trdrd | cytosol | 1.6.4.5, 1.8.1.9 | crx:CRECT_2140 or txy:Thexy_0250 or tsm:ASU32_13775 or bge:BC1002_4916 or crx:CRECT_1285 | -
rxn05819_c: Deoxythymidine Triphosphate:Dna Deoxynucleotidyltransferase (Dna-Directed) | PPi => TTP | cytosol | 2.7.7.7 | neq:NEQ068 or crx:CRECT_0923 or crx:CRECT_1725 or crx:CRECT_0562 or kbs:EPA93_43445 or epo:Epro_0972 or rgn:RGna_12450 or rrt:4535765_01477 or gsa:FOC50_08055 or crx:CRECT_0002 or smup:SMPSPU_096 or crx:CRECT_0775 or crx:CRECT_0902 or crx:CRECT_2023 | -
rxn05848_c: UTP:RNA uridylyltransferase | PPi => UTP | cytosol | 2.7.7.48, 2.7.7.52, 2.7.7.6 | crx:CRECT_1601 or crx:CRECT_1806 or crx:CRECT_0090 or crx:CRECT_1807 | -
rxn00407_c: CTP aminohydrolase | H2O + CTP + H+ <=> NH3 + UTP | cytosol | 3.5.4.13 | crx:CRECT_0236 | -
rxn33242_c: CTP synthase | H2O + ATP + L-Glutamine + UTP => ADP + Phosphate + L-Glutamate + CTP + 2 H+ | cytosol | 6.3.4.2 | hhm:BN341_18130 or crx:CRECT_2395 | -
rxn32981_c: ATP:CDP phosphotransferase | ATP + CDP <=> ADP + CTP | cytosol | 2.7.4.6 | crx:CRECT_2060 | -
rxn32058_c: Utp:Ammonia Ligase (Adp-Forming) | ATP + NH3 + UTP => ADP + Phosphate + CTP + 2 H+ | cytosol | 6.3.4.2 | hhm:BN341_18130 or crx:CRECT_2395 | -
rxn33550_c: ATP:UDP phosphotransferase | ATP + UDP <=> ADP + UTP | cytosol | 2.7.4.6 | crx:CRECT_2060 | -
rxn05847_c: Ctp:Rna Cytidylyltransferase (Dna-Directed) | PPi => CTP | cytosol | 2.7.7.48, 2.7.7.6 | crx:CRECT_1601 or crx:CRECT_1806 or crx:CRECT_0090 or crx:CRECT_1807 | -
rxn29952_c: 5'-Nucleotidase (Dcmp) | dCMP + H2O => Deoxycytidine + Phosphate | cytosol | 3.1.3.-, 3.1.3.5 | fsa:C5Q98_00870 or bih:BIP78_1623 or hvn:EI420_13945 or crx:CRECT_2103 | -
rxn32982_c: Cytidine-5'-Monophosphate Phosphohydrolase | CMP + H2O => Cytidine + Phosphate | cytosol | 3.1.3.5, 3.1.3.91 | bih:BIP78_1623 or hvn:EI420_13945 or crx:CRECT_2103 | -
rxn33392_c: Beta-ureidopropionase | 3-Ureidopropanoate + H2O + 2 H+ => CO2 + NH3 + beta-Alanine | cytosol | 3.5.1.6 | crx:CRECT_2348 | -
rxn15490_c: 3-Ureidoisobutyrate amidohydrolase | 3-Ureidoisobutyrate + H2O + 2 H+ => L-3-Amino-isobutyrate + CO2 + NH3 | cytosol | 3.5.1.6 | crx:CRECT_2348 | -
rxn16149_c: 3-Hydroxypropionate:Nadp+ Oxidoreductase | Hydracrylic acid + NADP <=> 3-Oxopropanoate + NADPH + H+ | cytosol | 1.1.1.-, 1.1.1.298 | crx:CRECT_1277 | -
rxn05843_c: Polyribonucleotide:Phosphate Uridylyltransferase | Phosphate => UDP | cytosol | 2.7.7.8 | crx:CRECT_0477 | -
rxn05845_c: Polyribonucleotide:Phosphate Cytidylyltransferase | Phosphate => CDP | cytosol | 2.7.7.8 | crx:CRECT_0477 | -
rxn38244_c: ODCase | Orotidylic acid + H+ => CO2 + UMP | cytosol | 4.1.1.23 | crx:CRECT_1647 | -
rxn00107_c: Atp:2'-Deoxy-5-Hydroxymethylcytidine-5'-Diphosphate Phosphotransferase | 2'-Deoxy-5-hydroxymethylcytidine-5'-diphosphate + ATP <=> 2'-Deoxy-5-hydroxymethylcytidine-5'-triphosphate + ADP | cytosol | 2.7.4.6 | crx:CRECT_2060 | -
rxn15049_c: Cytidine-5'-Monophosphate Phosphoribohydrolase | H2O + CMP <=> Cytosine + alpha-D-Ribose 5-phosphate | cytosol | 3.2.2.10 | pdag:4362423_00878 | -

Genes: haxi:HAALTHF_04080n, crx:CRECT_0362, crx:CRECT_2111, neq:NEQ068, crx:CRECT_0923, crx:CRECT_1725, crx:CRECT_0562, kbs:EPA93_43445, epo:Epro_0972, rgn:RGna_12450, rrt:4535765_01477, gsa:FOC50_08055, crx:CRECT_0002, smup:SMPSPU_096, crx:CRECT_0775, crx:CRECT_0902, crx:CRECT_2023, crx:CRECT_2414, lde:LDBND_0933, crx:CRECT_1290, crx:CRECT_1601, crx:CRECT_1806, crx:CRECT_0090, crx:CRECT_1807, crx:CRECT_2379, crx:CRECT_0014, pdn:HMPREF9137_0548, fsa:C5Q98_00870, bih:BIP78_1623, hvn:EI420_13945, crx:CRECT_2103, crx:CRECT_0268, proc:Ptc2401_00574, crx:CRECT_2140, txy:Thexy_0250, tsm:ASU32_13775, bge:BC1002_4916, crx:CRECT_1285, crx:CRECT_2348, crx:CRECT_0236, crx:CRECT_1277, crx:CRECT_0477, crx:CRECT_1195, hhm:BN341_18130, crx:CRECT_2395, crx:CRECT_1602, crx:CRECT_1647, crx:CRECT_0316, crx:CRECT_0133, crx:CRECT_1130, crx:CRECT_1289, crx:CRECT_2060, pdag:4362423_00878